SRR9206170.asm1 (Gibbons-Lab/2021_microbiome_course_data): Metabolite Repair
Organism: an organism or community that the file does not name
8 reactions and 1 gene.
The model file names no subsystems; reactions are grouped by the subsystem or pathway that their identifiers have in BiGG, VMH, KEGG or MetaCyc, so a group may be only a fragment of its pathway.

1. NADH hydratase (NADHHR)
   H2O + NADH => (R)-NADHX  (cytosol)
   Genes: k141_140_6 (can also be spontaneous)

2. NADHX epimerase (NADHXE)
   Adenosine 5'-(3-{5-[(2S)-5-carbamoyl-2-hydroxy-3,4-dihydropyridin-1-yl]-5-deoxy-?-D-ribofuranosyl} dihydrogen diphosphate) <=> (R)-NADHX  (cytosol)

3. NADH hydratase (NADHHS)
   H2O + NADH => Adenosine 5'-(3-{5-[(2S)-5-carbamoyl-2-hydroxy-3,4-dihydropyridin-1-yl]-5-deoxy-?-D-ribofuranosyl} dihydrogen diphosphate)  (cytosol)
   Genes: k141_140_6 (can also be spontaneous)

4. NADHX dehydratase (NADHXD)
   ADP + Adenosine 5'-(3-{5-[(2S)-5-carbamoyl-2-hydroxy-3,4-dihydropyridin-1-yl]-5-deoxy-?-D-ribofuranosyl} dihydrogen diphosphate) => AMP + H+ + NADH + Phosphate  (cytosol)

5. NADPH hydratase (NADPHHR)
   H2O + NADPH => (R)-NADPHX  (cytosol)
   Genes: k141_140_6 (can also be spontaneous)

6. NADPHX epimerase (NADPHXE)
   (R)-NADPHX <=> (S)-NADPHX  (cytosol)

7. NADPHX dehydratase (NADPHXD)
   ADP + (S)-NADPHX => AMP + H+ + NADPH + Phosphate  (cytosol)

8. NADPH hydratase (NADPHHS)
   H2O + NADPH => (S)-NADPHX  (cytosol)
   Genes: k141_140_6 (can also be spontaneous)